One carbon pool by folate in an organism or community that the file does not name
Subsystem of outputA (diCenzo-GC/Tn-Core), a genome-scale metabolic model of an organism or community that the file does not name. It holds 8 reactions and 12 genes.
The model file names no subsystems; reactions are grouped by the subsystem or pathway that their identifiers have in BiGG, VMH, KEGG or MetaCyc, so a group may be only a fragment of its pathway.

1. 5-methyltetrahydrofolate:NADP+ oxidoreductase, EC 1.5.1.20
   NADP + 5-Methyltetrahydrofolate <-> H+ + NADPH + 5-10-Methylenetetrahydrofolate  (cytosol)
   Genes: sma2143 or smc01843 or smc04340

2. 5-methyltetrahydrofolate:NAD+ oxidoreductase, EC 1.5.1.20
   NAD + 5-Methyltetrahydrofolate <-> H+ + NADH + 5-10-Methylenetetrahydrofolate  (cytosol)
   Genes: sma2143 or smc01843 or smc04340

3. 5,10-methylenetetrahydrofolate:NADP+ oxidoreductase, EC 1.5.1.5
   NADP + 5-10-Methylenetetrahydrofolate <-> NADPH + 5-10-Methenyltetrahydrofolate  (cytosol)
   Genes: (smc03059 or smc02604) and (smc03059 or smc02604)

4. 5,10-Methenyltetrahydrofolate 5-hydrolase(decyclizing), EC 3.5.4.9
   H2O + 5-10-Methenyltetrahydrofolate <-> H+ + 10-Formyltetrahydrofolate  (cytosol)
   Genes: ((smc03059 or smc02604) and (smc03059 or smc02604)) or smc02728

5. Formate:tetrahydrofolate ligase (ADP-forming), EC 6.3.4.3
   ATP + Formate + Tetrahydrofolate <-> ADP + Phosphate + 10-Formyltetrahydrofolate  (cytosol)
   Genes: smc02728

6. L-Methionyl-tRNA formyltransferase, EC 2.1.2.9
   10-Formyltetrahydrofolate + L-Methionyl-tRNA -> Tetrahydrofolate + N-Formylmethionyl-tRNA  (cytosol)
   Genes: smc01100

7. 5,6,7,8-Tetrahydrofolate:NADP+ oxidoreductase, EC 1.5.1.3
   NADP + Tetrahydrofolate <-> H+ + NADPH + Dihydrofolate  (cytosol)
   Genes: (sma1326 or smc04173 or smc01442 or smc02439) or smc00603

8. Dihydrofolate:NADP+ oxidoreductase, EC 1.5.1.3
   NADP + Dihydrofolate <-> H+ + NADPH + Folate  (cytosol)
   Genes: (sma1326 or smc04173 or smc01442 or smc02439) or smc00603

Genes: sma2143, smc01843, smc04340, smc02728, smc03059, smc02604, sma1326, smc04173, smc01442, smc02439, smc00603, smc01100